Methanothermobacter_A_sp_ (MetabioinfomicsLab/Sanguineti_2025_code): seed.pwy128
Organism: an organism or community that the file does not name
6 reactions and 2 genes.

reaction | equation | compartment | EC | gene rule | PMID
rxn00175_c0: Acetate:CoA ligase (AMP-forming) | ATP + CoA + Acetate => H+ + PPi + AMP + Acetyl-CoA | cytosol | 6.2.1.1 | mca_mca_bin_63425_contig_128959_365_2260 or mca_mca_bin_63425_contig_86160_1306_2970 | -
rxn00226_c0: ATP:acetate adenylyltransferase | ATP + Acetate => PPi + Acetyl adenylate | cytosol | 6.2.1.1 | mca_mca_bin_63425_contig_128959_365_2260 or mca_mca_bin_63425_contig_86160_1306_2970 | -
rxn00176_c0: acetyl adenylate:CoA acetyltransferase | CoA + Acetyl adenylate => H+ + AMP + Acetyl-CoA | cytosol | 6.2.1.1 | mca_mca_bin_63425_contig_128959_365_2260 or mca_mca_bin_63425_contig_86160_1306_2970 | -
rxn00674_c0: Propanoate:CoA ligase (AMP-forming) | ATP + CoA + Propionate => H+ + PPi + AMP + Propionyl-CoA | cytosol | 6.2.1.17 | mca_mca_bin_63425_contig_128959_365_2260 | -
rxn00986_c0: ATP:propanoate adenylyltransferase | ATP + Propionate => PPi + Propionyladenylate | cytosol | 6.2.1.17 | mca_mca_bin_63425_contig_128959_365_2260 | -
rxn00675_c0: Propionyladenylate:CoA propionyltransferase | CoA + Propionyladenylate => H+ + AMP + Propionyl-CoA | cytosol | 6.2.1.17 | mca_mca_bin_63425_contig_128959_365_2260 | -

Genes: mca_mca_bin_63425_contig_128959_365_2260, mca_mca_bin_63425_contig_86160_1306_2970